Cardiolipin Biosynthesis CL(15:0/18:0/18:1(9Z)/18:1(11Z)) (SMP0097950, PW098973)

Organism: Drosophila melanogaster
Category: Metabolic

Steps
1. NADH + Dihydroxyacetone phosphate + Hydrogen Ion => NAD + Glycerol 3-phosphate; enzyme: Glycerol-3-phosphate dehydrogenase [NAD(+)], cytoplasmic (Gpdh)
2. Pentadecanoyl-CoA + Glycerol 3-phosphate => Coenzyme A + LPA(15:0/0:0); enzyme: BcDNA.GH07066 (mino)
3. Stearoyl-CoA + LPA(15:0/0:0) => PA(15:0/18:0) + Coenzyme A; enzyme: 1-acyl-sn-glycerol-3-phosphate acyltransferase (Agpat1)
4. Transport: PA(15:0/18:0) [Mitochondrial Outer Membrane] => PA(15:0/18:0) [Mitochondrial Inner Membrane]
5. PA(15:0/18:0) + Cytidine triphosphate => CDP-DG(15:0/18:0) + Pyrophosphate; enzyme: Phosphatidate cytidylyltransferase (CdsA-RA); EC 2.7.7.41
6. CDP-DG(15:0/18:0) + Glycerol 3-phosphate => Cytidine monophosphate + PGP(15:0/18:0); enzyme: CDP-diacylglycerol--glycerol-3-phosphate 3-phosphatidyltransferase (PL D); EC 2.7.8.5
7. Water + PGP(15:0/18:0) => PG(15:0/18:0) + Phosphate; enzyme: Phosphatidylglycerophosphatase and protein-tyrosine phosphatase 1 (PTPMT1)
8. CDP-DG(18:1(9Z)/18:1(11Z)) + PG(15:0/18:0) => Cytidine monophosphate + CL(15:0/18:0/18:1(9Z)/18:1(11Z)); enzyme: Probable cardiolipin synthase (CMP-forming) (CLS)

Linked pathways
Glycolysis via Dihydroxyacetone phosphate

Proteins
Phosphatidate cytidylyltransferase (CdsA-RA, B6IDT4); BcDNA.GH07066 (mino, Q9Y137); 1-acyl-sn-glycerol-3-phosphate acyltransferase (Agpat1, Q9VYJ4); Glycerol-3-phosphate dehydrogenase [NAD(+)], cytoplasmic (Gpdh, Q9VML0); CDP-diacylglycerol--glycerol-3-phosphate 3-phosphatidyltransferase (PL D, Q9VE36); Phosphatidylglycerophosphatase and protein-tyrosine phosphatase 1 (PTPMT1, Q9VCI6); Probable cardiolipin synthase (CMP-forming) (CLS, Q9VBN4)

Metabolites
CDP-DG(15:0/18:0); CDP-DG(18:1(9Z)/18:1(11Z)); CL(15:0/18:0/18:1(9Z)/18:1(11Z)); Coenzyme A; Cytidine monophosphate; Cytidine triphosphate; Dihydroxyacetone phosphate; Glycerol 3-phosphate; Hydrogen Ion; LPA(15:0/0:0); NAD; NADH; PA(15:0/18:0); PG(15:0/18:0); PGP(15:0/18:0); Pentadecanoyl-CoA; Phosphate; Pyrophosphate; Stearoyl-CoA; Water

Summary
Cardiolipin (CL) is an important component of the inner mitochondrial membrane where it constitutes about 20% of the total lipid composition. It is essential for the optimal function of numerous enzymes that are involved in mitochondrial energy metabolism (Wikipedia). Cardiolipin biosynthesis occurs mainly in the mitochondria, but there also exists an alternative synthesis route for CDP-diacylglycerol that takes place in the endoplasmic reticulum. This second route may supplement this pathway. All membrane-localized enzymes are coloured dark green in the image. First, dihydroxyacetone phosphate (or glycerone phosphate) from glycolysis is used by the cytosolic enzyme glycerol-3-phosphate dehydrogenase [NAD(+)] to synthesize sn-glycerol 3-phosphate. Second, the mitochondrial outer membrane enzyme glycerol-3-phosphate acyltransferase esterifies an acyl-group to the sn-1 position of sn-glycerol 3-phosphate to form 1-acyl-sn-glycerol 3-phosphate (lysophosphatidic acid or LPA). Third, the enzyme 1-acyl-sn-glycerol-3-phosphate acyltransferase converts LPA into phosphatidic acid (PA or 1,2-diacyl-sn-glycerol 3-phosphate) by esterifying an acyl-group to the sn-2 position of the glycerol backbone. PA is then transferred to the inner mitochondrial membrane to continue cardiolipin synthesis. Fourth, magnesium-dependent phosphatidate cytidylyltransferase catalyzes the conversion of PA into CDP-diacylglycerol. Fifth, CDP-diacylglycerol--glycerol-3-phosphate 3-phosphatidyltransferase synthesizes phosphatidylglycerophosphate (PGP). Sixth, phosphatidylglycerophosphatase and protein-tyrosine phosphatase dephosphorylates PGP to form phosphatidylglycerol (PG). Last, cardiolipin synthase catalyzes the synthesis of cardiolipin by transferring a phosphatidyl group from a second CDP-diacylglycerol to PG. It requires a divalent metal cation cofactor.